Starch and sucrose metabolism in Lachnoclostridium nov ERR1022430
Subsystem of AGORA2 Lachnoclostridium nov ERR1022430, a genome-scale metabolic model of Lachnoclostridium nov ERR1022430, version 2.01. It holds 24 reactions and 40 genes.
Reactions are grouped by the subsystem they have in other AGORA2 strains.

1. 1,4-beta-D-Glucan glucohydrolase, EC 3.2.1.21
   cellobiose + H2O => 2 D-glucose  (cytoplasm)
   Genes: ERR1022430.contigs.RAST.CDS.2016 or ERR1022430.contigs.RAST.CDS.2843 or ERR1022430.contigs.RAST.CDS.1631 or ERR1022430.contigs.RAST.CDS.4444 or ERR1022430.contigs.RAST.CDS.2698 or ERR1022430.contigs.RAST.CDS.5651 or ERR1022430.contigs.RAST.CDS.1756 or ERR1022430.contigs.RAST.CDS.2842 or ERR1022430.contigs.RAST.CDS.6161 or ERR1022430.contigs.RAST.CDS.87 or ERR1022430.contigs.RAST.CDS.4840 or ERR1022430.contigs.RAST.CDS.91 or ERR1022430.contigs.RAST.CDS.982 or ERR1022430.contigs.RAST.CDS.1757 or ERR1022430.contigs.RAST.CDS.3992

2. beta-glucosidase (methyl-alpha-D-glucoside), EC 3.2.1.21
   H2O + alpha-Methyl-D-glucoside <=> D-glucose + methanol  (cytoplasm)
   Genes: ERR1022430.contigs.RAST.CDS.1631 or ERR1022430.contigs.RAST.CDS.2843 or ERR1022430.contigs.RAST.CDS.2016 or ERR1022430.contigs.RAST.CDS.2698 or ERR1022430.contigs.RAST.CDS.5651 or ERR1022430.contigs.RAST.CDS.1756 or ERR1022430.contigs.RAST.CDS.4444 or ERR1022430.contigs.RAST.CDS.4840 or ERR1022430.contigs.RAST.CDS.91 or ERR1022430.contigs.RAST.CDS.87 or ERR1022430.contigs.RAST.CDS.982 or ERR1022430.contigs.RAST.CDS.2842 or ERR1022430.contigs.RAST.CDS.6161 or ERR1022430.contigs.RAST.CDS.3992 or ERR1022430.contigs.RAST.CDS.1757

3. beta-glucosidase, EC 3.2.1.21
   H2O + beta-Methylglucoside <=> D-glucose + methanol  (cytoplasm)
   Genes: ERR1022430.contigs.RAST.CDS.1756 or ERR1022430.contigs.RAST.CDS.2698 or ERR1022430.contigs.RAST.CDS.5651 or ERR1022430.contigs.RAST.CDS.4444 or ERR1022430.contigs.RAST.CDS.1631 or ERR1022430.contigs.RAST.CDS.2843 or ERR1022430.contigs.RAST.CDS.2016 or ERR1022430.contigs.RAST.CDS.3992 or ERR1022430.contigs.RAST.CDS.1757 or ERR1022430.contigs.RAST.CDS.982 or ERR1022430.contigs.RAST.CDS.87 or ERR1022430.contigs.RAST.CDS.4840 or ERR1022430.contigs.RAST.CDS.91 or ERR1022430.contigs.RAST.CDS.6161 or ERR1022430.contigs.RAST.CDS.2842

4. Maltose phosphorylase, EC 2.4.1.8
   Maltose + phosphate <=> beta D-Glucose 1-phosphate + D-glucose  (cytoplasm)
   Genes: (ERR1022430.contigs.RAST.CDS.2803 or ERR1022430.contigs.RAST.CDS.5399 or ERR1022430.contigs.RAST.CDS.3136 or ERR1022430.contigs.RAST.CDS.3272 or ERR1022430.contigs.RAST.CDS.3512 or ERR1022430.contigs.RAST.CDS.462) and (ERR1022430.contigs.RAST.CDS.2803 or ERR1022430.contigs.RAST.CDS.5399 or ERR1022430.contigs.RAST.CDS.3136 or ERR1022430.contigs.RAST.CDS.3272 or ERR1022430.contigs.RAST.CDS.3512 or ERR1022430.contigs.RAST.CDS.462)

5. alpha,alpha-Trehalose:orthophosphate beta-D-glucosyltransferase, EC 2.4.1.64
   phosphate + Trehalose <=> beta D-Glucose 1-phosphate + D-glucose  (cytoplasm)
   Genes: (ERR1022430.contigs.RAST.CDS.462 or ERR1022430.contigs.RAST.CDS.3512 or ERR1022430.contigs.RAST.CDS.3272 or ERR1022430.contigs.RAST.CDS.5399 or ERR1022430.contigs.RAST.CDS.3136 or ERR1022430.contigs.RAST.CDS.2803) and (ERR1022430.contigs.RAST.CDS.462 or ERR1022430.contigs.RAST.CDS.2803 or ERR1022430.contigs.RAST.CDS.3136 or ERR1022430.contigs.RAST.CDS.5399 or ERR1022430.contigs.RAST.CDS.3272 or ERR1022430.contigs.RAST.CDS.3512)

6. Maltodextrin glucosidase (dextrin), EC 3.2.1.20
   Dextrin + 5 H2O => 6 D-glucose  (cytoplasm)
   Genes: ERR1022430.contigs.RAST.CDS.1283 or ERR1022430.contigs.RAST.CDS.969 or ERR1022430.contigs.RAST.CDS.3510 or ERR1022430.contigs.RAST.CDS.3511 or ERR1022430.contigs.RAST.CDS.3365

7. beta-fructofuranosidase, EC 3.2.1.26
   H2O + Sucrose 6-phosphate => D-Fructose + D-Glucose 6-phosphate  (cytoplasm)
   Genes: ERR1022430.contigs.RAST.CDS.970 or ERR1022430.contigs.RAST.CDS.3206 or ERR1022430.contigs.RAST.CDS.685

8. glycogen synthase (ADPGlc), EC 2.4.1.21
   ADP alpha-D-glucoside(2-) => ADP + Glycogen + H+  (cytoplasm)
   Genes: ERR1022430.contigs.RAST.CDS.4471

9. glycogen phosphorylase
   Glycogen + phosphate => D-Glucose 1-phosphate  (cytoplasm)
   Genes: ERR1022430.contigs.RAST.CDS.1284 or ERR1022430.contigs.RAST.CDS.5860

10. Glucose-1-phosphate cytidylyltransferase (EC 2.7.7.33)
   CTP + D-Glucose 1-phosphate + H+ <=> CDPglucose + Diphosphate  (cytoplasm)
   Genes: ERR1022430.contigs.RAST.CDS.2161

11. Isomaltose 6-alpha-D-glucanohydrolase, EC 3.2.1.10
   H2O + Isomaltose, Brachiose => 2 D-glucose  (cytoplasm)
   Genes: ERR1022430.contigs.RAST.CDS.3365 or ERR1022430.contigs.RAST.CDS.3511 or ERR1022430.contigs.RAST.CDS.3510 or ERR1022430.contigs.RAST.CDS.969 or ERR1022430.contigs.RAST.CDS.1283

12. maltose-6-phosphate hydrolase, EC 3.2.1.122
   H2O + Maltose 6-phosphate => D-Glucose 6-phosphate + D-glucose  (cytoplasm)
   Genes: ERR1022430.contigs.RAST.CDS.1382

13. maltose trehalose isomerase, EC 5.4.99.16
   Trehalose <=> Maltose  (cytoplasm)
   Genes: ERR1022430.contigs.RAST.CDS.4591

14. Amylomaltase (maltotriose), EC 2.4.1.25
   Maltose + maltotriose => D-glucose + Maltotetraose  (cytoplasm)
   Genes: ERR1022430.contigs.RAST.CDS.2006

15. Amylomaltase (maltotetraose), EC 2.4.1.25
   Maltose + Maltotetraose => D-glucose + maltopentaose  (cytoplasm)
   Genes: ERR1022430.contigs.RAST.CDS.2006

16. Amylomaltase (maltopentaose), EC 2.4.1.25
   Maltose + maltopentaose => D-glucose + Maltohexaose  (cytoplasm)
   Genes: ERR1022430.contigs.RAST.CDS.2006

17. Amylomaltase (maltohexaose), EC 2.4.1.25
   Maltose + Maltohexaose => D-glucose + maltoheptaose  (cytoplasm)
   Genes: ERR1022430.contigs.RAST.CDS.2006

18. Maltodextrin glucosidase (maltoheptaose), EC 3.2.1.1
   H2O + maltoheptaose => D-glucose + Maltohexaose  (cytoplasm)
   Genes: ERR1022430.contigs.RAST.CDS.1283 or ERR1022430.contigs.RAST.CDS.3365 or ERR1022430.contigs.RAST.CDS.3511 or ERR1022430.contigs.RAST.CDS.3510 or ERR1022430.contigs.RAST.CDS.969

19. Maltodextrin glucosidase (maltohexaose), EC 3.2.1.1
   H2O + Maltohexaose => D-glucose + maltopentaose  (cytoplasm)
   Genes: ERR1022430.contigs.RAST.CDS.1283 or ERR1022430.contigs.RAST.CDS.969 or ERR1022430.contigs.RAST.CDS.3510 or ERR1022430.contigs.RAST.CDS.3365 or ERR1022430.contigs.RAST.CDS.3511

20. Maltodextrin glucosidase (maltopentaose), EC 3.2.1.1
   H2O + maltopentaose => D-glucose + Maltotetraose  (cytoplasm)
   Genes: ERR1022430.contigs.RAST.CDS.3511 or ERR1022430.contigs.RAST.CDS.3365 or ERR1022430.contigs.RAST.CDS.969 or ERR1022430.contigs.RAST.CDS.3510 or ERR1022430.contigs.RAST.CDS.1283

21. Maltodextrin glucosidase (maltotetraose), EC 3.2.1.1
   H2O + Maltotetraose => D-glucose + maltotriose  (cytoplasm)
   Genes: ERR1022430.contigs.RAST.CDS.1283 or ERR1022430.contigs.RAST.CDS.969 or ERR1022430.contigs.RAST.CDS.3510 or ERR1022430.contigs.RAST.CDS.3365 or ERR1022430.contigs.RAST.CDS.3511

22. Maltodextrin Glucosidase (Maltotriose), EC 3.2.1.20
   H2O + maltotriose => D-glucose + Maltose  (cytoplasm)
   Genes: ERR1022430.contigs.RAST.CDS.3511 or ERR1022430.contigs.RAST.CDS.3365 or ERR1022430.contigs.RAST.CDS.969 or ERR1022430.contigs.RAST.CDS.3510 or ERR1022430.contigs.RAST.CDS.1283

23. Alpha-Glucosidase, EC 3.2.1.20
   H2O + Maltose => 2 D-glucose  (cytoplasm)
   Genes: ERR1022430.contigs.RAST.CDS.1283 or ERR1022430.contigs.RAST.CDS.3510 or ERR1022430.contigs.RAST.CDS.969 or ERR1022430.contigs.RAST.CDS.3365 or ERR1022430.contigs.RAST.CDS.3511 or ERR1022430.contigs.RAST.CDS.3043 or ERR1022430.contigs.RAST.CDS.3443 or ERR1022430.contigs.RAST.CDS.4341

24. trehalose-6-phosphate hydrolase, EC 3.2.1.93
   H2O + alpha,alpha-Trehalose 6-phosphate => D-Glucose 6-phosphate + D-glucose  (cytoplasm)
   Genes: ERR1022430.contigs.RAST.CDS.1212

Genes: ERR1022430.contigs.RAST.CDS.2006, ERR1022430.contigs.RAST.CDS.2016, ERR1022430.contigs.RAST.CDS.2843, ERR1022430.contigs.RAST.CDS.1631, ERR1022430.contigs.RAST.CDS.4444, ERR1022430.contigs.RAST.CDS.2698, ERR1022430.contigs.RAST.CDS.5651, ERR1022430.contigs.RAST.CDS.1756, ERR1022430.contigs.RAST.CDS.2842, ERR1022430.contigs.RAST.CDS.6161, ERR1022430.contigs.RAST.CDS.87, ERR1022430.contigs.RAST.CDS.4840, ERR1022430.contigs.RAST.CDS.91, ERR1022430.contigs.RAST.CDS.982, ERR1022430.contigs.RAST.CDS.1757, ERR1022430.contigs.RAST.CDS.3992, ERR1022430.contigs.RAST.CDS.1283, ERR1022430.contigs.RAST.CDS.969, ERR1022430.contigs.RAST.CDS.3510, ERR1022430.contigs.RAST.CDS.3511, ERR1022430.contigs.RAST.CDS.3365, ERR1022430.contigs.RAST.CDS.970, ERR1022430.contigs.RAST.CDS.3206, ERR1022430.contigs.RAST.CDS.685, ERR1022430.contigs.RAST.CDS.2161, ERR1022430.contigs.RAST.CDS.1284, ERR1022430.contigs.RAST.CDS.5860, ERR1022430.contigs.RAST.CDS.4471, ERR1022430.contigs.RAST.CDS.3043, ERR1022430.contigs.RAST.CDS.3443, ERR1022430.contigs.RAST.CDS.4341, ERR1022430.contigs.RAST.CDS.1382, ERR1022430.contigs.RAST.CDS.2803, ERR1022430.contigs.RAST.CDS.5399, ERR1022430.contigs.RAST.CDS.3136, ERR1022430.contigs.RAST.CDS.3272, ERR1022430.contigs.RAST.CDS.3512, ERR1022430.contigs.RAST.CDS.462, ERR1022430.contigs.RAST.CDS.4591, ERR1022430.contigs.RAST.CDS.1212